Macromolecule biosynthesis in Listeria monocytogenes (part 47 of 76)
Subsystem of Listeria_monocytogenes_FSL_J1-194_SEED_model (yw595/SEED), a genome-scale metabolic model of Listeria monocytogenes. It holds 3 reactions and 139 genes.

reaction | equation | compartment | EC | gene rule | PMID
(continued) peg.2926 and peg.1173 and peg.1362 and peg.3259 and peg.3261 and peg.2842 and peg.2918 and peg.2917 and peg.2075 and peg.2953 and peg.3360 and peg.2921 and peg.2890 and peg.1795 and peg.2911 and peg.2916 and peg.1748 and peg.2908 and peg.1421 and peg.1441 and peg.1482 and peg.1750 and peg.1194 and peg.2920 and peg.2927 and peg.1387 and peg.1360 and peg.1549 and peg.3267 and peg.3545 and peg.1783 and peg.2928 and peg.2903 and peg.1202 and peg.2899 and peg.1900 and peg.1466) or (peg.3422 and peg.2910 and peg.2909 and peg.2925 and peg.2915 and peg.3530 and peg.2913 and peg.2924 and peg.2923 and peg.2825 and peg.1918 and peg.1493 and peg.2385 and peg.1032 and peg.1468 and peg.2952 and peg.1636 and peg.1630 and peg.2919 and peg.1375 and peg.2901 and peg.1031 and peg.1551 and peg.1749 and peg.3412 and peg.2907 and peg.1829 and peg.1440 and peg.3194 and peg.2922 and peg.2889 and peg.3544 and peg.1821 and peg.1780 and peg.3063 and peg.2902 and peg.2926 and peg.1173 and peg.1362 and peg.3259 and peg.3261 and peg.2842 and peg.2918 and peg.2917 and peg.2075 and peg.2953 and peg.3360 and peg.2921 and peg.2890 and peg.1795 and peg.2911 and peg.2916 and peg.1748 and peg.2908 and peg.1421 and peg.1441 and peg.1482 and peg.1750 and peg.1194 and peg.2920 and peg.2927 and peg.1387 and peg.1360 and peg.1549 and peg.3267 and peg.3545 and peg.1783 and peg.2928 and peg.2903 and peg.1202 and peg.2899 and peg.1900 and peg.1466) or (peg.3422 and peg.2910 and peg.2909 and peg.2925 and peg.2915 and peg.3530 and peg.2912 and peg.2924 and peg.2923 and peg.2825 and peg.1918 and peg.1494 and peg.2385 and peg.1032 and peg.1468 and peg.2952 and peg.1636 and peg.1630 and peg.2919 and peg.1375 and peg.2901 and peg.1031 and peg.1551 and peg.1749 and peg.3412 and peg.2907 and peg.1829 and peg.1440 and peg.3194 and peg.2922 and peg.2889 and peg.3544 and peg.1821 and peg.1780 and peg.3063 and peg.2902 and peg.2926 and peg.1173 and peg.1362 and peg.3259 and peg.3261 and peg.2842 and peg.2918 and peg.2917 and peg.2075 and peg.2953 and peg.3360 and peg.2921 and peg.2890 and peg.1795 and peg.2911 and peg.2916 and peg.1748 and peg.2908 and peg.1421 and peg.1441 and peg.1482 and peg.1750 and peg.1194 and peg.2920 and peg.2927 and peg.1387 and peg.1360 and peg.1549 and peg.3267 and peg.3545 and peg.1783 and peg.2928 and peg.2903 and peg.1202 and peg.2899 and peg.1900 and peg.1466) or (peg.3422 and peg.2910 and peg.2909 and peg.2925 and peg.2915 and peg.3530 and peg.2913 and peg.2924 and peg.2923 and peg.2825 and peg.1918 and peg.1494 and peg.2385 and peg.1032 and peg.1468 and peg.2952 and peg.1636 and peg.1630 and peg.2919 and peg.1375 and peg.2901 and peg.1031 and peg.1551 and peg.1749 and peg.3412 and peg.2907 and peg.1829 and peg.1440 and peg.3194 and peg.2922 and peg.2889 and peg.3544 and peg.1821 and peg.1780 and peg.3063 and peg.2902 and peg.2926 and peg.1173 and peg.1362 and peg.3259 and peg.3261 and peg.2842 and peg.2918 and peg.2917 and peg.2075 and peg.2953 and peg.3360 and peg.2921 and peg.2890 and peg.1795 and peg.2911 and peg.2916 and peg.1748 and peg.2908 and peg.1421 and peg.1441 and peg.1482 and peg.1750 and peg.1194 and peg.2920 and peg.2927 and peg.1387 and peg.1360 and peg.1549 and peg.3267 and peg.3545 and peg.1783 and peg.2928 and peg.2903 and peg.1202 and peg.2899 and peg.1900 and peg.1466) or (peg.3422 and peg.2910 and peg.2909 and peg.2925 and peg.2915 and peg.3530 and peg.2912 and peg.2924 and peg.2923 and peg.2825 and peg.1918 and peg.1493 and peg.2384 and peg.1032 and peg.1468 and peg.2952 and peg.1636 and peg.1630 and peg.2919 and peg.1375 and peg.2901 and peg.1031 and peg.1551 and peg.1749 and peg.3412 and peg.2907 and peg.1829 and peg.1440 and peg.3194 and peg.2922 and peg.2889 and peg.3544 and peg.1821 and peg.1780 and peg.3063 and peg.2902 and peg.2926 and peg.1173 and peg.1362 and peg.3259 and peg.3261 and peg.2842 and peg.2918 and peg.2917 and peg.2075 and peg.2953 and peg.3360 and peg.2921 and peg.2890 and peg.1795 and peg.2911 and peg.2916 and peg.1748 and peg.2908 and peg.1421 and peg.1441 and peg.1482 and peg.1750 and peg.1194 and peg.2920 and peg.2927 and peg.1387 and peg.1360 and peg.1549 and peg.3267 and peg.3545 and peg.1783 and peg.2928 and peg.2903 and peg.1202 and peg.2899 and peg.1900 and peg.1466) or (peg.3422 and peg.2910 and peg.2909 and peg.2925 and peg.2915 and peg.3530 and peg.2913 and peg.2924 and peg.2923 and peg.2825 and peg.1918 and peg.1493 and peg.2384 and peg.1032 and peg.1468 and peg.2952 and peg.1636 and peg.1630 and peg.2919 and peg.1375 and peg.2901 and peg.1031 and peg.1551 and peg.1749 and peg.3412 and peg.2907 and peg.1829 and peg.1440 and peg.3194 and peg.2922 and peg.2889 and peg.3544 and peg.1821 and peg.1780 and peg.3063 and peg.2902 and peg.2926 and peg.1173 and peg.1362 and peg.3259 and peg.3261 and peg.2842 and peg.2918 and peg.2917 and peg.2075 and peg.2953 and peg.3360 and peg.2921 and peg.2890 and peg.1795 and peg.2911 and peg.2916 and peg.1748 and peg.2908 and peg.1421 and peg.1441 and peg.1482 and peg.1750 and peg.1194 and peg.2920 and peg.2927 and peg.1387 and peg.1360 and peg.1549 and peg.3267 and peg.3545 and peg.1783 and peg.2928 and peg.2903 and peg.1202 and peg.2899 and peg.1900 and peg.1466) or (peg.3422 and peg.2910 and peg.2909 and peg.2925 and peg.2915 and peg.3530 and peg.2912 and peg.2924 and peg.2923 and peg.2825 and peg.1918 and peg.1494 and peg.2384 and peg.1032 and peg.1468 and peg.2952 and peg.1636 and peg.1630 and peg.2919 and peg.1375 and peg.2901 and peg.1031 and peg.1551 and peg.1749 and peg.3412 and peg.2907 and peg.1829 and peg.1440 and peg.3194 and peg.2922 and peg.2889 and peg.3544 and peg.1821 and peg.1780 and peg.3063 and peg.2902 and peg.2926 and peg.1173 and peg.1362 and peg.3259 and peg.3261 and peg.2842 and peg.2918 and peg.2917 and peg.2075 and peg.2953 and peg.3360 and peg.2921 and peg.2890 and peg.1795 and peg.2911 and peg.2916 and peg.1748 and peg.2908 and peg.1421 and peg.1441 and peg.1482 and peg.1750 and peg.1194 and peg.2920 and peg.2927 and peg.1387 and peg.1360 and peg.1549 and peg.3267 and peg.3545 and peg.1783 and peg.2928 and peg.2903 and peg.1202 and peg.2899 and peg.1900 and peg.1466) or (peg.3422 and peg.2910 and peg.2909 and peg.2925 and peg.2915 and peg.3530 and peg.2913 and peg.2924 and peg.2923 and peg.2825 and peg.1918 and peg.1494 and peg.2384 and peg.1032 and peg.1468 and peg.2952 and peg.1636 and peg.1630 and peg.2919 and peg.1375 and peg.2901 and peg.1031 and peg.1551 and peg.1749 and peg.3412 and peg.2907 and peg.1829 and peg.1440 and peg.3194 and peg.2922 and peg.2889 and peg.3544 and peg.1821 and peg.1780 and peg.3063 and peg.2902 and peg.2926 and peg.1173 and peg.1362 and peg.3259 and peg.3261 and peg.2842 and peg.2918 and peg.2917 and peg.2075 and peg.2953 and peg.3360 and peg.2921 and peg.2890 and peg.1795 and peg.2911 and peg.2916 and peg.1748 and peg.2908 and peg.1421 and peg.1441 and peg.1482 and peg.1750 and peg.1194 and peg.2920 and peg.2927 and peg.1387 and peg.1360 and peg.1549 and peg.3267 and peg.3545 and peg.1783 and peg.2928 and peg.2903 and peg.1202 and peg.2899 and peg.1900 and peg.1466) or (peg.3422 and peg.2910 and peg.2909 and peg.2925 and peg.2915 and peg.3530 and peg.2912 and peg.2924 and peg.2923 and peg.2825 and peg.1918 and peg.1493 and peg.2385 and peg.1032 and peg.1468 and peg.2952 and peg.1635 and peg.1629 and peg.2919 and peg.1375 and peg.2901 and peg.1031 and peg.1551 and peg.1749 and peg.3412 and peg.2907 and peg.1829 and peg.1440 and peg.3194 and peg.2922 and peg.2889 and peg.3544 and peg.1821 and peg.1780 and peg.3063 and peg.2902 and peg.2926 and peg.1174 and peg.1362 and peg.3259 and peg.3261 and peg.2842 and peg.2918 and peg.2917 and peg.2075 and peg.2953 and peg.3360 and peg.2921 and peg.2890 and peg.1795 and peg.2911 and peg.2916 and peg.1748 and peg.2908 and peg.1421 and peg.1441 and peg.1482 and peg.1750 and peg.1194 and peg.2920 and peg.2927 and peg.1387 and peg.1360 and peg.1549 and peg.3267 and peg.3545 and peg.1783 and peg.2928 and peg.2903 and peg.1202 and peg.2899 and peg.1900 and peg.1466) or (peg.3422 and peg.2910 and peg.2909 and peg.2925 and peg.2915 and peg.3530 and peg.2913 and peg.2924 and peg.2923 and peg.2825 and peg.1918 and peg.1493 and peg.2385 and peg.1032 and peg.1468 and peg.2952 and peg.1635 and peg.1629 and peg.2919 and peg.1375 and peg.2901 and peg.1031 and peg.1551 and peg.1749 and peg.3412 and peg.2907 and peg.1829 and peg.1440 and peg.3194 and peg.2922 and peg.2889 and peg.3544 and peg.1821 and peg.1780 and peg.3063 and peg.2902 and peg.2926 and peg.1174 and peg.1362 and peg.3259 and peg.3261 and peg.2842 and peg.2918 and peg.2917 and peg.2075 and peg.2953 and peg.3360 and peg.2921 and peg.2890 and peg.1795 and peg.2911 and peg.2916 and peg.1748 and peg.2908 and peg.1421 and peg.1441 and peg.1482 and peg.1750 and peg.1194 and peg.2920 and peg.2927 and peg.1387 and peg.1360 and peg.1549 and peg.3267 and peg.3545 and peg.1783 and peg.2928 and peg.2903 and peg.1202 and peg.2899 and peg.1900 and peg.1466) or (peg.3422 and peg.2910 and peg.2909 and peg.2925 and peg.2915 and peg.3530 and peg.2912 and peg.2924 and peg.2923 and peg.2825 and peg.1918 and peg.1494 and peg.2385 and peg.1032 and peg.1468 and peg.2952 and peg.1635 and peg.1629 and peg.2919 and peg.1375 and peg.2901 and peg.1031 and peg.1551 and peg.1749 and peg.3412 and peg.2907 and peg.1829 and peg.1440 and peg.3194 and peg.2922 and peg.2889 and peg.3544 and peg.1821 and peg.1780 and peg.3063 and peg.2902 and peg.2926 and peg.1174 and peg.1362 and peg.3259 and peg.3261 and peg.2842 and peg.2918 and peg.2917 and peg.2075 and peg.2953 and peg.3360 and peg.2921 and peg.2890 and peg.1795 and peg.2911 and peg.2916 and peg.1748 and peg.2908 and peg.1421 and peg.1441 and peg.1482 and peg.1750 and peg.1194 and peg.2920 and peg.2927 and peg.1387 and peg.1360 and peg.1549 and peg.3267 and peg.3545 and peg.1783 and peg.2928 and peg.2903 and peg.1202 and peg.2899 and peg.1900 and peg.1466) or (peg.3422 and peg.2910 and peg.2909 and peg.2925 and peg.2915 and peg.3530 and peg.2913 and peg.2924 and peg.2923 and peg.2825 and peg.1918 and peg.1494 and peg.2385 and peg.1032 and peg.1468 and peg.2952 and peg.1635 and peg.1629 and peg.2919 and peg.1375 and peg.2901 and peg.1031 and peg.1551 and peg.1749 and peg.3412 and peg.2907 and peg.1829 and peg.1440 and peg.3194 and peg.2922 and peg.2889 and peg.3544 and peg.1821 and peg.1780 and peg.3063 and peg.2902 and peg.2926 and peg.1174 and peg.1362 and peg.3259 and peg.3261 and peg.2842 and peg.2918 and peg.2917 and peg.2075 and peg.2953 and peg.3360 and peg.2921 and peg.2890 and peg.1795 and peg.2911 and peg.2916 and peg.1748 and peg.2908 and peg.1421 and peg.1441 and peg.1482 and peg.1750 and peg.1194 and peg.2920 and peg.2927 and peg.1387 and peg.1360 and peg.1549 and peg.3267 and peg.3545 and peg.1783 and peg.2928 and peg.2903 and peg.1202 and peg.2899 and peg.1900 and peg.1466) or (peg.3422 and peg.2910 and peg.2909 and peg.2925 and peg.2915 and peg.3530 and peg.2912 and peg.2924 and peg.2923 and peg.2825 and peg.1918 and peg.1493 and peg.2384 and peg.1032 and peg.1468 and peg.2952 and peg.1635 and peg.1629 and peg.2919 and peg.1375 and peg.2901 and peg.1031 and peg.1551 and peg.1749 and peg.3412 and peg.2907 and peg.1829 and peg.1440 and peg.3194 and peg.2922 and peg.2889 and peg.3544 and peg.1821 and peg.1780 and peg.3063 and peg.2902 and peg.2926 and peg.1174 and peg.1362 and peg.3259 and peg.3261 and peg.2842 and peg.2918 and peg.2917 and peg.2075 and peg.2953 and peg.3360 and peg.2921 and peg.2890 and peg.1795 and peg.2911 and peg.2916 and peg.1748 and peg.2908 and peg.1421 and peg.1441 and peg.1482 and peg.1750 and peg.1194 and peg.2920 and peg.2927 and peg.1387 and peg.1360 and peg.1549 and peg.3267 and peg.3545 and peg.1783 and peg.2928 and peg.2903 and peg.1202 and peg.2899 and peg.1900 and peg.1466) or (peg.3422 and peg.2910 and peg.2909 and peg.2925 and peg.2915 and peg.3530 and peg.2913 and peg.2924 and peg.2923 and peg.2825 and peg.1918 and peg.1493 and peg.2384 and peg.1032 and peg.1468 and peg.2952 and peg.1635 and peg.1629 and peg.2919 and peg.1375 and peg.2901 and peg.1031 and peg.1551 and peg.1749 and peg.3412 and peg.2907 and peg.1829 and peg.1440 and peg.3194 and peg.2922 and peg.2889 and peg.3544 and peg.1821 and peg.1780 and peg.3063 and peg.2902 and peg.2926 and peg.1174 and peg.1362 and peg.3259 and peg.3261 and peg.2842 and peg.2918 and peg.2917 and peg.2075 and peg.2953 and peg.3360 and peg.2921 and peg.2890 and peg.1795 and peg.2911 and peg.2916 and peg.1748 and peg.2908 and peg.1421 and peg.1441 and peg.1482 and peg.1750 and peg.1194 and peg.2920 and peg.2927 and peg.1387 and peg.1360 and peg.1549 and peg.3267 and peg.3545 and peg.1783 and peg.2928 and peg.2903 and peg.1202 and peg.2899 and peg.1900 and peg.1466) or (peg.3422 and peg.2910 and peg.2909 and peg.2925 and peg.2915 and peg.3530 and peg.2912 and peg.2924 and peg.2923 and peg.2825 and peg.1918 and peg.1494 and peg.2384 and peg.1032 and peg.1468 and peg.2952 and peg.1635 and peg.1629 and peg.2919 and peg.1375 and peg.2901 and peg.1031 and peg.1551 and peg.1749 and peg.3412 and peg.2907 and peg.1829 and peg.1440 and peg.3194 and peg.2922 and peg.2889 and peg.3544 and peg.1821 and peg.1780 and peg.3063 and peg.2902 and peg.2926 and peg.1174 and peg.1362 and peg.3259 and peg.3261 and peg.2842 and peg.2918 and peg.2917 and peg.2075 and peg.2953 and peg.3360 and peg.2921 and peg.2890 and peg.1795 and peg.2911 and peg.2916 and peg.1748 and peg.2908 and peg.1421 and peg.1441 and peg.1482 and peg.1750 and peg.1194 and peg.2920 and peg.2927 and peg.1387 and peg.1360 and peg.1549 and peg.3267 and peg.3545 and peg.1783 and peg.2928 and peg.2903 and peg.1202 and peg.2899 and peg.1900 and peg.1466) or (peg.3422 and peg.2910 and peg.2909 and peg.2925 and peg.2915 and peg.3530 and peg.2913 and peg.2924 and peg.2923 and peg.2825 and peg.1918 and peg.1494 and peg.2384 and peg.1032 and peg.1468 and peg.2952 and peg.1635 and peg.1629 and peg.2919 and peg.1375 and peg.2901 and peg.1031 and peg.1551 and peg.1749 and peg.3412 and peg.2907 and peg.1829 and peg.1440 and peg.3194 and peg.2922 and peg.2889 and peg.3544 and peg.1821 and peg.1780 and peg.3063 and peg.2902 and peg.2926 and peg.1174 and peg.1362 and peg.3259 and peg.3261 and peg.2842 and peg.2918 and peg.2917 and peg.2075 and peg.2953 and peg.3360 and peg.2921 and peg.2890 and peg.1795 and peg.2911 and peg.2916 and peg.1748 and peg.2908 and peg.1421 and peg.1441 and peg.1482 and peg.1750 and peg.1194 and peg.2920 and peg.2927 and peg.1387 and peg.1360 and peg.1549 and peg.3267 and peg.3545 and peg.1783 and peg.2928 and peg.2903 and peg.1202 and peg.2899 and peg.1900 and peg.1466) or (peg.3422 and peg.2910 and peg.2909 and peg.2925 and peg.2915 and peg.3530 and peg.2912 and peg.2924 and peg.2923 and peg.2825 and peg.1918 and peg.1493 and peg.2385 and peg.1032 and peg.1468 and peg.2952 and peg.1636 and peg.1629 and peg.2919 and peg.1375 and peg.2901 and peg.1031 and peg.1551 and peg.1749 and peg.3412 and peg.2907 and peg.1829 and peg.1440 and peg.3194 and peg.2922 and peg.2889 and peg.3544 and peg.1821 and peg.1780 and peg.3063 and peg.2902 and peg.2926 and peg.1174 and peg.1362 and peg.3259 and peg.3261 and peg.2842 and peg.2918 and peg.2917 and peg.2075 and peg.2953 and peg.3360 and peg.2921 and peg.2890 and peg.1795 and peg.2911 and peg.2916 and peg.1748 and peg.2908 and peg.1421 and peg.1441 and peg.1482 and peg.1750 and peg.1194 and peg.2920 and peg.2927 and peg.1387 and peg.1360 and peg.1549 and peg.3267 and peg.3545 and peg.1783 and peg.2928 and peg.2903 and peg.1202 and peg.2899 and peg.1900 and peg.1466) or (peg.3422 and peg.2910 and peg.2909 and peg.2925 and peg.2915 and peg.3530 and peg.2913 and peg.2924 and peg.2923 and peg.2825 and peg.1918 and peg.1493 and peg.2385 and peg.1032 and peg.1468 and peg.2952 and peg.1636 and peg.1629 and peg.2919 and peg.1375 and peg.2901 and peg.1031 and peg.1551 and peg.1749 and peg.3412 and peg.2907 and peg.1829 and peg.1440 and peg.3194 and peg.2922 and peg.2889 and peg.3544 and peg.1821 and peg.1780 and peg.3063 and peg.2902 and peg.2926 and peg.1174 and peg.1362 and peg.3259 and peg.3261 and peg.2842 and peg.2918 and peg.2917 and peg.2075 and peg.2953 and peg.3360 and peg.2921 and peg.2890 and peg.1795 and peg.2911 and peg.2916 and peg.1748 and peg.2908 and peg.1421 and peg.1441 and peg.1482 and peg.1750 and peg.1194 and peg.2920 and peg.2927 and peg.1387 and peg.1360 and peg.1549 and peg.3267 and peg.3545 and peg.1783 and peg.2928 and peg.2903 and peg.1202 and peg.2899 and peg.1900 and peg.1466) or (peg.3422 and peg.2910 and peg.2909 and peg.2925 and peg.2915 and peg.3530 and peg.2912 and peg.2924 and peg.2923 and peg.2825 and peg.1918 and peg.1494 and peg.2385 and peg.1032 and peg.1468 and peg.2952 and peg.1636 and peg.1629 and peg.2919 and peg.1375 and peg.2901 and peg.1031 and peg.1551 and peg.1749 and peg.3412 and peg.2907 and peg.1829 and peg.1440 and peg.3194 and peg.2922 and peg.2889 and peg.3544 and peg.1821 and peg.1780 and peg.3063 and peg.2902 and peg.2926 and peg.1174 and peg.1362 and peg.3259 and peg.3261 and peg.2842 and peg.2918 and peg.2917 and peg.2075 and peg.2953 and peg.3360 and peg.2921 and peg.2890 and peg.1795 and peg.2911 and peg.2916 and peg.1748 and peg.2908 and peg.1421 and peg.1441 and peg.1482 and peg.1750 and peg.1194 and peg.2920 and peg.2927 and peg.1387 and peg.1360 and peg.1549 and peg.3267 and peg.3545 and peg.1783 and peg.2928 and peg.2903 and peg.1202 and peg.2899 and peg.1900 and peg.1466) or (peg.3422 and peg.2910 and peg.2909 and peg.2925 and peg.2915 and peg.3530 and peg.2913 and peg.2924 and peg.2923 and peg.2825 and peg.1918 and peg.1494 and peg.2385 and peg.1032 and peg.1468 and peg.2952 and peg.1636 and peg.1629 and peg.2919 and peg.1375 and peg.2901 and peg.1031 and peg.1551 and peg.1749 and peg.3412 and peg.2907 and peg.1829 and peg.1440 and peg.3194 and peg.2922 and peg.2889 and peg.3544 and peg.1821 and peg.1780 and peg.3063 and peg.2902 and peg.2926 and peg.1174 and peg.1362 and peg.3259 and peg.3261 and peg.2842 and peg.2918 and peg.2917 and peg.2075 and peg.2953 and peg.3360 and peg.2921 and peg.2890 and peg.1795 and peg.2911 and peg.2916 and peg.1748 and peg.2908 and peg.1421 and peg.1441 and peg.1482 and peg.1750 and peg.1194 and peg.2920 and peg.2927 and peg.1387 and peg.1360 and peg.1549 and peg.3267 and peg.3545 and peg.1783 and peg.2928 and peg.2903 and peg.1202 and peg.2899 and peg.1900 and peg.1466) or (peg.3422 and peg.2910 and peg.2909 and peg.2925 and peg.2915 and peg.3530 and peg.2912 and peg.2924 and peg.2923 and peg.2825 and peg.1918 and peg.1493 and peg.2384 and peg.1032 and peg.1468 and peg.2952 and peg.1636 and peg.1629 and peg.2919 and peg.1375 and peg.2901 and peg.1031 and peg.1551 and peg.1749 and peg.3412 and peg.2907 and peg.1829 and peg.1440 and peg.3194 and peg.2922 and peg.2889 and peg.3544 and peg.1821 and peg.1780 and peg.3063 and peg.2902 and peg.2926 and peg.1174 and peg.1362 and peg.3259 and peg.3261 and peg.2842 and peg.2918 and peg.2917 and peg.2075 and peg.2953 and peg.3360 and peg.2921 and peg.2890 and peg.1795 and peg.2911 and peg.2916 and peg.1748 and peg.2908 and peg.1421 and peg.1441 and peg.1482 and peg.1750 and peg.1194 and peg.2920 and peg.2927 and peg.1387 and peg.1360 and peg.1549 and peg.3267 and peg.3545 and peg.1783 and peg.2928 and peg.2903 and peg.1202 and peg.2899 and peg.1900 and peg.1466) or (peg.3422 and peg.2910 and peg.2909 and peg.2925 and peg.2915 and peg.3530 and peg.2913 and peg.2924 and peg.2923 and peg.2825 and peg.1918 and peg.1493 and peg.2384 and peg.1032 and peg.1468 and peg.2952 and peg.1636 and peg.1629 and peg.2919 and peg.1375 and peg.2901 and peg.1031 and peg.1551 and peg.1749 and peg.3412 and peg.2907 and peg.1829 and peg.1440 and peg.3194 and peg.2922 and peg.2889 and peg.3544 and peg.1821 and peg.1780 and peg.3063 and peg.2902 and peg.2926 and peg.1174 and peg.1362 and peg.3259 and peg.3261 and peg.2842 and peg.2918 and peg.2917 and peg.2075 and peg.2953 and peg.3360 and peg.2921 and peg.2890 and peg.1795 and peg.2911 and peg.2916 and peg.1748 and peg.2908 and peg.1421 and peg.1441 and peg.1482 and peg.1750 and peg.1194 and peg.2920 and peg.2927 and peg.1387 and peg.1360 and peg.1549 and peg.3267 and peg.3545 and peg.1783 and peg.2928 and peg.2903 and peg.1202 and peg.2899 and peg.1900 and peg.1466) or (peg.3422 and peg.2910 and peg.2909 and peg.2925 and peg.2915 and peg.3530 and peg.2912 and peg.2924 and peg.2923 and peg.2825 and peg.1918 and peg.1494 and peg.2384 and peg.1032 and peg.1468 and peg.2952 and peg.1636 and peg.1629 and peg.2919 and peg.1375 and peg.2901 and peg.1031 and peg.1551 and peg.1749 and peg.3412 and peg.2907 and peg.1829 and peg.1440 and peg.3194 and peg.2922 and peg.2889 and peg.3544 and peg.1821 and peg.1780 and peg.3063 and peg.2902 and peg.2926 and peg.1174 and peg.1362 and peg.3259 and peg.3261 and peg.2842 and peg.2918 and peg.2917 and peg.2075 and peg.2953 and peg.3360 and peg.2921 and peg.2890 and peg.1795 and peg.2911 and peg.2916 and peg.1748 and peg.2908 and peg.1421 and peg.1441 and peg.1482 and peg.1750 and peg.1194 and peg.2920 and peg.2927 and peg.1387 and peg.1360 and peg.1549 and peg.3267 and peg.3545 and peg.1783 and peg.2928 and peg.2903 and peg.1202 and peg.2899 and peg.1900 and peg.1466) or (peg.3422 and peg.2910 and peg.2909 and peg.2925 and peg.2915 and peg.3530 and peg.2913 and peg.2924 and peg.2923 and peg.2825 and peg.1918 and peg.1494 and peg.2384 and peg.1032 and peg.1468 and peg.2952 and peg.1636 and peg.1629 and peg.2919 and peg.1375 and peg.2901 and peg.1031 and peg.1551 and peg.1749 and peg.3412 and peg.2907 and peg.1829 and peg.1440 and peg.3194 and peg.2922 and peg.2889 and peg.3544 and peg.1821 and peg.1780 and peg.3063 and peg.2902 and peg.2926 and peg.1174 and peg.1362 and peg.3259 and peg.3261 and peg.2842 and peg.2918 and peg.2917 and peg.2075 and peg.2953 and peg.3360 and peg.2921 and peg.2890 and peg.1795 and peg.2911 and peg.2916 and peg.1748 and peg.2908 and peg.1421 and peg.1441 and peg.1482 and peg.1750 and peg.1194 and peg.2920 and peg.2927 and peg.1387 and peg.1360 and peg.1549 and peg.3267 and peg.3545 and peg.1783 and peg.2928 and peg.2903 and peg.1202 and peg.2899 and peg.1900 and peg.1466) or (peg.3422 and peg.2910 and peg.2909 and peg.2925 and peg.2915 and peg.3530 and peg.2912 and peg.2924 and peg.2923 and peg.2825 and peg.1918 and peg.1493 and peg.2385 and peg.1032 and peg.1468 and peg.2952 and peg.1635 and peg.1630 and peg.2919 and peg.1375 and peg.2901 and peg.1031 and peg.1551 and peg.1749 and peg.3412 and peg.2907 and peg.1829 and peg.1440 and peg.3194 and peg.2922 and peg.2889 and peg.3544 and peg.1821 and peg.1780 and peg.3063 and peg.2902 and peg.2926 and peg.1174 and peg.1362 and peg.3259 and peg.3261 and peg.2842 and peg.2918 and peg.2917 and peg.2075 and peg.2953 and peg.3360 and peg.2921 and peg.2890 and peg.1795 and peg.2911 and peg.2916 and peg.1748 and peg.2908 and peg.1421 and peg.1441 and peg.1482 and peg.1750 and peg.1194 and peg.2920 and peg.2927 and peg.1387 and peg.1360 and peg.1549 and peg.3267 and peg.3545 and peg.1783 and peg.2928 and peg.2903 and peg.1202 and peg.2899 and peg.1900 and peg.1466) or (peg.3422 and peg.2910 and peg.2909 and peg.2925 and peg.2915 and peg.3530 and peg.2913 and peg.2924 and peg.2923 and peg.2825 and peg.1918 and peg.1493 and peg.2385 and peg.1032 and peg.1468 and peg.2952 and peg.1635 and peg.1630 and peg.2919 and peg.1375 and peg.2901 and peg.1031 and peg.1551 and peg.1749 and peg.3412 and peg.2907 and peg.1829 and peg.1440 and peg.3194 and peg.2922 and peg.2889 and peg.3544 and peg.1821 and peg.1780 and peg.3063 and peg.2902 and peg.2926 and peg.1174 and peg.1362 and peg.3259 and peg.3261 and peg.2842 and peg.2918 and peg.2917 and peg.2075 and peg.2953 and peg.3360 and peg.2921 and peg.2890 and peg.1795 and peg.2911 and peg.2916 and peg.1748 and peg.2908 and peg.1421 and peg.1441 and peg.1482 and peg.1750 and peg.1194 and peg.2920 and peg.2927 and peg.1387 and peg.1360 and peg.1549 and peg.3267 and peg.3545 and peg.1783 and peg.2928 and peg.2903 and peg.1202 and peg.2899 and peg.1900 and peg.1466) or (peg.3422 and peg.2910 and peg.2909 and peg.2925 and peg.2915 and peg.3530 and peg.2912 and peg.2924 and peg.2923 and peg.2825 and peg.1918 and peg.1494 and peg.2385 and peg.1032 and peg.1468 and peg.2952 and peg.1635 and peg.1630 and peg.2919 and peg.1375 and peg.2901 and peg.1031 and peg.1551 and peg.1749 and peg.3412 and peg.2907 and peg.1829 and peg.1440 and peg.3194 and peg.2922 and peg.2889 and peg.3544 and peg.1821 and peg.1780 and peg.3063 and peg.2902 and peg.2926 and peg.1174 and peg.1362 and peg.3259 and peg.3261 and peg.2842 and peg.2918 and peg.2917 and peg.2075 and peg.2953 and peg.3360 and peg.2921 and peg.2890 and peg.1795 and peg.2911 and peg.2916 and peg.1748 and peg.2908 and peg.1421 and peg.1441 and peg.1482 and peg.1750 and peg.1194 and peg.2920 and peg.2927 and peg.1387 and peg.1360 and peg.1549 and peg.3267 and peg.3545 and peg.1783 and peg.2928 and peg.2903 and peg.1202 and peg.2899 and peg.1900 and peg.1466) or (peg.3422 and peg.2910 and peg.2909 and peg.2925 and peg.2915 and peg.3530 and peg.2913 and peg.2924 and peg.2923 and peg.2825 and peg.1918 and peg.1494 and peg.2385 and peg.1032 and peg.1468 and peg.2952 and peg.1635 and peg.1630 and peg.2919 and peg.1375 and peg.2901 and peg.1031 and peg.1551 and peg.1749 and peg.3412 and peg.2907 and peg.1829 and peg.1440 and peg.3194 and peg.2922 and peg.2889 and peg.3544 and peg.1821 and peg.1780 and peg.3063 and peg.2902 and peg.2926 and peg.1174 and peg.1362 and peg.3259 and peg.3261 and peg.2842 and peg.2918 and peg.2917 and peg.2075 and peg.2953 and peg.3360 and peg.2921 and peg.2890 and peg.1795 and peg.2911 and peg.2916 and peg.1748 and peg.2908 and peg.1421 and peg.1441 and peg.1482 and peg.1750 and peg.1194 and peg.2920 and peg.2927 and peg.1387 and peg.1360 and peg.1549 and peg.3267 and peg.3545 and peg.1783 and peg.2928 and peg.2903 and peg.1202 and peg.2899 and peg.1900 and peg.1466) or (peg.3422 and peg.2910 and peg.2909 and peg.2925 and peg.2915 and peg.3530 and peg.2912 and peg.2924 and peg.2923 and peg.2825 and peg.1918 and peg.1493 and peg.2384 and peg.1032 and peg.1468 and peg.2952 and peg.1635 and peg.1630 and peg.2919 and peg.1375 and peg.2901 and peg.1031 and peg.1551 and peg.1749 and peg.3412 and peg.2907 and peg.1829 and peg.1440 and peg.3194 and peg.2922 and peg.2889 and peg.3544 and peg.1821 and peg.1780 and peg.3063 and peg.2902 and peg.2926 and peg.1174 and peg.1362 and peg.3259 and peg.3261 and peg.2842 and peg.2918 and peg.2917 and peg.2075 and peg.2953 and peg.3360 and peg.2921 and peg.2890 and peg.1795 and peg.2911 and peg.2916 and peg.1748 and peg.2908 and peg.1421 and peg.1441 and peg.1482 and peg.1750 and peg.1194 and peg.2920 and peg.2927 and peg.1387 and peg.1360 and peg.1549 and peg.3267 and peg.3545 and peg.1783 and peg.2928 and peg.2903 and peg.1202 and peg.2899 and peg.1900 and peg.1466) or (peg.3422 and peg.2910 and peg.2909 and peg.2925 and peg.2915 and peg.3530 and peg.2913 and peg.2924 and peg.2923 and peg.2825 and peg.1918 and peg.1493 and peg.2384 and peg.1032 and peg.1468 and peg.2952 and peg.1635 and peg.1630 and peg.2919 and peg.1375 and peg.2901 and peg.1031 and peg.1551 and peg.1749 and peg.3412 and peg.2907 and peg.1829 and peg.1440 and peg.3194 and peg.2922 and peg.2889 and peg.3544 and peg.1821 and peg.1780 and peg.3063 and peg.2902 and peg.2926 and peg.1174 and peg.1362 and peg.3259 and peg.3261 and peg.2842 and peg.2918 and peg.2917 and peg.2075 and peg.2953 and peg.3360 and peg.2921 and peg.2890 and peg.1795 and peg.2911 and peg.2916 and peg.1748 and peg.2908 and peg.1421 and peg.1441 and peg.1482 and peg.1750 and peg.1194 and peg.2920 and peg.2927 and peg.1387 and peg.1360 and peg.1549 and peg.3267 and peg.3545 and peg.1783 and peg.2928 and peg.2903 and peg.1202 and peg.2899 and peg.1900 and peg.1466) or (peg.3422 and peg.2910 and peg.2909 and peg.2925 and peg.2915 and peg.3530 and peg.2912 and peg.2924 and peg.2923 and peg.2825 and peg.1918 and peg.1494 and peg.2384 and peg.1032 and peg.1468 and peg.2952 and peg.1635 and peg.1630 and peg.2919 and peg.1375 and peg.2901 and peg.1031 and peg.1551 and peg.1749 and peg.3412 and peg.2907 and peg.1829 and peg.1440 and peg.3194 and peg.2922 and peg.2889 and peg.3544 and peg.1821 and peg.1780 and peg.3063 and peg.2902 and peg.2926 and peg.1174 and peg.1362 and peg.3259 and peg.3261 and peg.2842 and peg.2918 and peg.2917 and peg.2075 and peg.2953 and peg.3360 and peg.2921 and peg.2890 and peg.1795 and peg.2911 and peg.2916 and peg.1748 and peg.2908 and peg.1421 and peg.1441 and peg.1482 and peg.1750 and peg.1194 and peg.2920 and peg.2927 and peg.1387 and peg.1360 and peg.1549 and peg.3267 and peg.3545 and peg.1783 and peg.2928 and peg.2903 and peg.1202 and peg.2899 and peg.1900 and peg.1466) or (peg.3422 and peg.2910 and peg.2909 and peg.2925 and peg.2915 and peg.3530 and peg.2913 and peg.2924 and peg.2923 and peg.2825 and peg.1918 and peg.1494 and peg.2384 and peg.1032 and peg.1468 and peg.2952 and peg.1635 and peg.1630 and peg.2919 and peg.1375 and peg.2901 and peg.1031 and peg.1551 and peg.1749 and peg.3412 and peg.2907 and peg.1829 and peg.1440 and peg.3194 and peg.2922 and peg.2889 and peg.3544 and peg.1821 and peg.1780 and peg.3063 and peg.2902 and peg.2926 and peg.1174 and peg.1362 and peg.3259 and peg.3261 and peg.2842 and peg.2918 and peg.2917 and peg.2075 and peg.2953 and peg.3360 and peg.2921 and peg.2890 and peg.1795 and peg.2911 and peg.2916 and peg.1748 and peg.2908 and peg.1421 and peg.1441 and peg.1482 and peg.1750 and peg.1194 and peg.2920 and peg.2927 and peg.1387 and peg.1360 and peg.1549 and peg.3267 and peg.3545 and peg.1783 and peg.2928 and peg.2903 and peg.1202 and peg.2899 and peg.1900 and peg.1466) or (peg.3422 and peg.2910 and peg.2909 and peg.2925 and